iJO1366 (opencobra/m_model_collection): Intracellular demand
Organism: Escherichia coli str. K-12 substr. MG1655
6 reactions.
The model file names no subsystems; reactions are grouped by the subsystem or pathway that their identifiers have in BiGG, VMH, KEGG or MetaCyc, so a group may be only a fragment of its pathway.

Boundary reactions, cytoplasm, leaves the system: p-Cresol; 5'-deoxyribose; Aminoacetaldehyde; S-Adenosyl-4-methylthio-2-oxobutanoate; (2R,4S)-2-methyl-2,3,3,4-tetrahydroxytetrahydrofuran; Oxamate.